superpathway of branched chain amino acid biosynthesis in an organism or community that the file does not name
Subsystem of List of metabolite (bioasp/meneco), a genome-scale metabolic model of an organism or community that the file does not name. It holds 10 reactions.
The model file names no subsystems; reactions are grouped by the subsystem or pathway that their identifiers have in BiGG, VMH, KEGG or MetaCyc, so a group may be only a fragment of its pathway.

1. (R)-2,3-Dihydroxy-3-methylbutanoate hydro-lyase (DIHYDROXYISOVALDEHYDRAT-RXN)
   |DIOH-ISOVALERATE| → H2O + 2-KETO-ISOVALERATE  (COO)

2. (R)-2,3-Dihydroxy-3-methylbutanoate:NADP+ oxidoreductase (isomerizing) (ACETOLACTREDUCTOISOM-RXN)
   |DIOH-ISOVALERATE| + NADP ⇌ H+ + NADPH + 2-ACETO-LACTATE  (COO)

3. (S)-2-acetolactate pyruvate-lyase (carboxylating) (ACETOLACTSYN-RXN)
   2 Pyruvate + H+ ⇌ CO2 + 2-ACETO-LACTATE  (COO)

4. 3-Isopropylmalate hydro-lyase (RXN-8991)
   H2O + 2-Isopropylmaleate → 2-D-THREO-HYDROXY-3-CARBOXY-ISOCAPROATE  (COO)

5. L-Leucine:2-oxoglutarate aminotransferase (BRANCHED-CHAINAMINOTRANSFERLEU-RXN)
   2-KETOGLUTARATE + L-Leucine ⇌ L-Glutamate + 2K-4CH3-PENTANOATE  (COO)

6. L-Isoleucine:2-oxoglutarate aminotransferase (BRANCHED-CHAINAMINOTRANSFERILEU-RXN)
   2-KETOGLUTARATE + L-Isoleucine ⇌ L-Glutamate + 2-KETO-3-METHYL-VALERATE  (COO)

7. 2-Oxo-4-methyl-3-carboxypentanoate decarboxylation (RXN-7800)
   H+ + 2-isopropyl-3-oxosuccinate → CO2 + 2K-4CH3-PENTANOATE  (COO)

8. 2-aceto-2-hydroxybutanoate synthase (ACETOOHBUTSYN-RXN)
   Pyruvate + H+ + 2-OXOBUTANOATE → CO2 + 2-ACETO-2-HYDROXY-BUTYRATE  (COO)

9. ketol-acid reductoisomerase (2-Acetolactate) (ACETOOHBUTREDUCTOISOM-RXN)
   H+ + NADPH + 2-ACETO-2-HYDROXY-BUTYRATE → NADP + 1-KETO-2-METHYLVALERATE  (COO)

10. (R)-2,3-Dihydroxy-3-methylpentanoate hydro-lyase (DIHYDROXYMETVALDEHYDRAT-RXN)
   1-KETO-2-METHYLVALERATE → H2O + 2-KETO-3-METHYL-VALERATE  (COO)